Path2Models BMID000000141767: Synthesis and degradation of ketone bodies
Organism: Thermosipho melanesiensis (strain BI429 / DSM 12029)
1 reaction and 1 gene.
The model assigns no subsystems; reactions are grouped by the KEGG pathway of their KEGG reaction, so a group may be only a fragment of its pathway. Arrows are two-way because the pipeline did not curate directions.

1. Acetyl-CoA:acetyl-CoA C-acetyltransferase (MNXR341_i), EC 2.3.1.16, 2.3.1.9
   CoA + acetoacetyl-CoA(4-) <-> 2 acetyl-CoA(4-)  (intracellular)
   Genes: Tmel_1134